# Cardiolipin Biosynthesis CL(a-13:0/a-13:0/i-24:0/i-20:0)[rac] (SMP0356479)

Organism: Homo sapiens
Category: Metabolite Pathway / Metabolic

## Summary
Cardiolipin (CL) is an important component of the inner mitochondrial membrane where it constitutes about 20% of the total lipid composition. It is essential for the optimal function of numerous enzymes that are involved in mitochondrial energy metabolism (Wikipedia). Cardiolipin biosynthesis occurs mainly in the mitochondria, but there also exists an alternative synthesis route for CDP-diacylglycerol that takes place in the endoplasmic reticulum. This second route may supplement this pathway. All membrane-localized enzymes are coloured dark green in the image. First, dihydroxyacetone phosphate (or glycerone phosphate) from glycolysis is used by the cytosolic enzyme glycerol-3-phosphate dehydrogenase [NAD(+)] to synthesize sn-glycerol 3-phosphate. Second, the mitochondrial outer membrane enzyme glycerol-3-phosphate acyltransferase esterifies an acyl-group to the sn-1 position of sn-glycerol 3-phosphate to form 1-acyl-sn-glycerol 3-phosphate (lysophosphatidic acid or LPA). Third, the enzyme 1-acyl-sn-glycerol-3-phosphate acyltransferase converts LPA into phosphatidic acid (PA or 1,2-diacyl-sn-glycerol 3-phosphate) by esterifying an acyl-group to the sn-2 position of the glycerol backbone. PA is then transferred to the inner mitochondrial membrane to continue cardiolipin synthesis. Fourth, magnesium-dependent phosphatidate cytidylyltransferase catalyzes the conversion of PA into CDP-diacylglycerol. Fifth, CDP-diacylglycerol--glycerol-3-phosphate 3-phosphatidyltransferase synthesizes phosphatidylglycerophosphate (PGP). Sixth, phosphatidylglycerophosphatase and protein-tyrosine phosphatase dephosphorylates PGP to form phosphatidylglycerol (PG). Last, cardiolipin synthase catalyzes the synthesis of cardiolipin by transferring a phosphatidyl group from a second CDP-diacylglycerol to PG. It requires a divalent metal cation cofactor.

## Proteins
Glycerol-3-phosphate dehydrogenase [NAD(+)], cytoplasmic (GPD1, P21695); 1-Acyl-sn-glycerol-3-phosphate acyltransferase epsilon (AGPAT5, Q9NUQ2); Phosphatidate cytidylyltransferase 2 (CDS2, O95674); CDP-diacylglycerol--glycerol-3-phosphate 3-phosphatidyltransferase, mitochondrial (PGS1, Q32NB8); Phosphatidylglycerophosphatase and protein-tyrosine phosphatase 1 (PTPMT1, Q8WUK0); Cardiolipin synthase (CRLS1, Q9UJA2); Glycerol-3-phosphate acyltransferase

## Genes in the diagram
GPAM

## Metabolites
Anteisotridecanoyl-CoA; CDP-DG(a-13:0/a-13:0); CDP-DG(i-24:0/i-20:0); Coenzyme A; Cytidine monophosphate; Cytidine triphosphate; Dihydroxyacetone phosphate; Glycerol 3-phosphate; Hydrogen Ion; LysoPA(a-13:0/0:0); NAD; NADH; PA(a-13:0/a-13:0); PG(16:0/16:0); PGP(a-13:0/a-13:0); Phosphate; Pyrophosphate; Water

## Reactions among these elements
1. Dihydroxyacetone phosphate + NADH => Glycerol 3-phosphate + NAD; catalysed by Glycerol-3-phosphate dehydrogenase [NAD(+)], cytoplasmic (GPD1)
2. Anteisotridecanoyl-CoA + Glycerol 3-phosphate => Coenzyme A + LysoPA(a-13:0/0:0); catalysed by Glycerol-3-phosphate acyltransferase (GPAM)
3. LysoPA(a-13:0/0:0) + Anteisotridecanoyl-CoA => PA(a-13:0/a-13:0) + Coenzyme A; catalysed by 1-Acyl-sn-glycerol-3-phosphate acyltransferase epsilon (AGPAT5)
4. Cytidine triphosphate + PA(a-13:0/a-13:0) => Pyrophosphate + CDP-DG(a-13:0/a-13:0); catalysed by Phosphatidate cytidylyltransferase 2 (CDS2)
5. CDP-DG(a-13:0/a-13:0) + Glycerol 3-phosphate => PGP(a-13:0/a-13:0) + Cytidine monophosphate; catalysed by CDP-diacylglycerol--glycerol-3-phosphate 3-phosphatidyltransferase, mitochondrial (PGS1)

## References
PMID 16678169, PMID 21173190, PMID 22409430, PMID 16460752, PMID 24549054, PMID 7772607, PMID 14702039, PMID 17974005